A KEGG organism pathway
Organism: Helicobacter pylori Shi417 (Prokaryotes > Bacteria > Campylobacterota > Helicobacter) (part 3 of 5)
The steps and any description are KEGG's general ones. This genome's genes are matched to them by orthology.

Reaction sequence 36 (genes listed for only part of it)
Step 3: UDP-3-O-(3-hydroxytetradecanoyl)-D-glucosamine <=> UDP-2,3-bis(3-hydroxytetradecanoyl)glucosamine. UDP-3-O-(3-hydroxytetradecanoyl)-D-glucosamine + (3R)-3-Hydroxytetradecanoyl-[acyl-carrier protein] <=> UDP-2,3-bis(3-hydroxytetradecanoyl)glucosamine + Acyl-carrier protein (R04550, EC 2.3.1.191). Catalysed by UDP-3-O-[3-hydroxymyristoyl] glucosamine N-acyltransferase: lpxD (HPSH417_00980).
Step 4: UDP-2,3-bis(3-hydroxytetradecanoyl)glucosamine <=> Lipid X. UDP-2,3-bis(3-hydroxytetradecanoyl)glucosamine + H2O <=> UMP + Lipid X (R04549, EC 3.6.1.54). Catalysed by UDP-2,3-diacylglucosamine hydrolase: HPSH417_04990.
Step 5: UDP-2,3-bis(3-hydroxytetradecanoyl)glucosamine + Lipid X <=> Lipid A disaccharide. UDP-2,3-bis(3-hydroxytetradecanoyl)glucosamine + Lipid X <=> UDP + Lipid A disaccharide (R04606, EC 2.4.1.182). Catalysed by lipid-A-disaccharide synthase: HPSH417_04230.
Step 6: Lipid A disaccharide <=> 2,3,2'3'-Tetrakis(3-hydroxytetradecanoyl)-D-glucosaminyl-1,6-beta-D-glucosamine 1,4'-bisphosphate. ATP + Lipid A disaccharide <=> ADP + 2,3,2'3'-Tetrakis(3-hydroxytetradecanoyl)-D-glucosaminyl-1,6-beta-D-glucosamine 1,4'-bisphosphate (R04657, EC 2.7.1.130). Catalysed by tetraacyldisaccharide 4'-kinase: lpxK (HPSH417_01645).
Step 7: 2,3,2'3'-Tetrakis(3-hydroxytetradecanoyl)-D-glucosaminyl-1,6-beta-D-glucosamine 1,4'-bisphosphate <=> 3-Deoxy-D-manno-octulosonyl-lipid IV(A). 2,3,2'3'-Tetrakis(3-hydroxytetradecanoyl)-D-glucosaminyl-1,6-beta-D-glucosamine 1,4'-bisphosphate + CMP-3-deoxy-D-manno-octulosonate <=> 3-Deoxy-D-manno-octulosonyl-lipid IV(A) + CMP (R04658, EC 2.4.99.12). Catalysed by 3-deoxy-D-manno-octulosonic-acid transferase: HPSH417_04665.
Step 8: 3-Deoxy-D-manno-octulosonyl-lipid IV(A) <=> KDO2-lipid IVA. 3-Deoxy-D-manno-octulosonyl-lipid IV(A) + CMP-3-deoxy-D-manno-octulosonate <=> KDO2-lipid IVA + CMP (R05074, EC 2.4.99.13). Catalysed by 3-deoxy-D-manno-octulosonic-acid transferase: HPSH417_04665.
Step 9: KDO2-lipid IVA <=> Lauroyl-KDO2-lipid IV(A). Dodecanoyl-[acyl-carrier protein] + KDO2-lipid IVA <=> Lauroyl-KDO2-lipid IV(A) + Acyl-carrier protein (R05146, EC 2.3.1.241). Catalysed by Kdo2-lipid IVA lauroyltransferase/acyltransferase: HPSH417_01415.
Step 10: Lauroyl-KDO2-lipid IV(A) <=> KDO2-lipid A. Reaction R05075. No gene is listed for this step.

Reaction sequence 37 (genes listed for only part of it)
Step 1: L-Aspartate <=> 4-Phospho-L-aspartate. Reaction R00480 (HPSH417_06025), as in step 1 of reaction sequence 9.
Step 2: 4-Phospho-L-aspartate <=> L-Aspartate 4-semialdehyde. Reaction R02291 (HPSH417_05835), as in step 2 of reaction sequence 9.
Step 3: L-Aspartate 4-semialdehyde <=> (2S,4S)-4-Hydroxy-2,3,4,5-tetrahydrodipicolinate. L-Aspartate 4-semialdehyde + Pyruvate <=> (2S,4S)-4-Hydroxy-2,3,4,5-tetrahydrodipicolinate + H2O (R10147, EC 4.3.3.7). Catalysed by 4-hydroxy-tetrahydrodipicolinate synthase: HPSH417_02170.
Step 4: (2S,4S)-4-Hydroxy-2,3,4,5-tetrahydrodipicolinate <=> 2,3,4,5-Tetrahydrodipicolinate. 2,3,4,5-Tetrahydrodipicolinate + NAD+ + H2O <=> (2S,4S)-4-Hydroxy-2,3,4,5-tetrahydrodipicolinate + NADH + H+ (R04198, EC 1.17.1.8). Catalysed by 4-hydroxy-tetrahydrodipicolinate reductase: HPSH417_02425. Alternatively: 2,3,4,5-Tetrahydrodipicolinate + NADP+ + H2O <=> (2S,4S)-4-Hydroxy-2,3,4,5-tetrahydrodipicolinate + NADPH + H+ (R04199, EC 1.17.1.8). Catalysed by 4-hydroxy-tetrahydrodipicolinate reductase: HPSH417_02425.
Step 5: 2,3,4,5-Tetrahydrodipicolinate <=> N-Succinyl-2-L-amino-6-oxoheptanedioate. Succinyl-CoA + 2,3,4,5-Tetrahydrodipicolinate + H2O <=> CoA + N-Succinyl-2-L-amino-6-oxoheptanedioate (R04365, EC 2.3.1.117). Catalysed by 2,3,4,5-tetrahydropyridine-2,6-dicarboxylate N-succinyltransferase: HPSH417_03025.
Step 6: N-Succinyl-2-L-amino-6-oxoheptanedioate <=> N-Succinyl-LL-2,6-diaminoheptanedioate. Reaction R04475. No gene is listed for this step.
Step 7: N-Succinyl-LL-2,6-diaminoheptanedioate <=> LL-2,6-Diaminoheptanedioate. N-Succinyl-LL-2,6-diaminoheptanedioate + H2O <=> Succinate + LL-2,6-Diaminoheptanedioate (R02734, EC 3.5.1.18). Catalysed by succinyl-diaminopimelate desuccinylase: HPSH417_01065.
Step 8: LL-2,6-Diaminoheptanedioate <=> meso-2,6-Diaminoheptanedioate (R02735, EC 5.1.1.7). Catalysed by diaminopimelate epimerase: dapF (HPSH417_02715).
Step 9: meso-2,6-Diaminoheptanedioate <=> L-Lysine. meso-2,6-Diaminoheptanedioate <=> L-Lysine + CO2 (R00451, EC 4.1.1.20). Catalysed by diaminopimelate decarboxylase: HPSH417_01465.

Reaction sequence 38 (genes listed for only part of it)
Step 1: Acetyl-CoA <=> Pyruvate. 2 Reduced ferredoxin + Acetyl-CoA + CO2 + 2 H+ <=> 2 Oxidized ferredoxin + Pyruvate + CoA (R01196, EC 1.2.7.1, 1.2.7.11). Catalysed by pyruvate ferredoxin oxidoreductase alpha subunit: porA (HPSH417_05245); pyruvate ferredoxin oxidoreductase beta subunit: HPSH417_05250; pyruvate ferredoxin oxidoreductase delta subunit: porD (HPSH417_05240); pyruvate ferredoxin oxidoreductase gamma subunit: HPSH417_05235; 2-oxoglutarate/2-oxoacid ferredoxin oxidoreductase subunit alpha: oorA; 2-oxoglutarate/2-oxoacid ferredoxin oxidoreductase subunit beta: oorB. Alternatively: Pyruvate + CoA + Oxidized flavodoxin <=> Acetyl-CoA + CO2 + Reduced flavodoxin (R10866, EC 1.2.8.1). Catalysed by pyruvate synthase (flavodoxin) subunit B: HPSH417_05250; pyruvate synthase (flavodoxin) subunit C: HPSH417_05235; pyruvate synthase (flavodoxin) subunit D: porD.
Step 2: Pyruvate <=> Phosphoenolpyruvate. ATP + Pyruvate + H2O <=> AMP + Phosphoenolpyruvate + Orthophosphate (R00199, EC 2.7.9.2). Catalysed by pyruvate, water dikinase: HPSH417_00580.
Step 3: Phosphoenolpyruvate <=> Oxaloacetate. Reaction R00345. No gene is listed for this step.
Step 4: Oxaloacetate <=> (S)-Malate. Reaction R00342. No gene is listed for this step.
Step 5: (S)-Malate <=> Fumarate. Reaction R01082 (fumC), as in step 9 of reaction sequence 32.
Step 6: Fumarate <=> Succinate. Reaction R02164 (HPSH417_00960, frdB, HPSH417_00965), as in step 8 of reaction sequence 32.
Step 7: Succinate <=> Succinyl-CoA. Reaction R00405. No gene is listed for this step.
Step 8: Succinyl-CoA <=> 2-Oxoglutarate. Reaction R01197 (oorA, oorB, oorD, oorC), as in the alternative to steps 4-5 of reaction sequence 32.
Step 9: 2-Oxoglutarate <=> Isocitrate. Reaction R00267 (HPSH417_00120), as in step 3 of reaction sequence 6.
Step 10: Isocitrate <=> cis-Aconitate. Reaction R01900 (HPSH417_03775), as in step 2 of reaction sequence 6.
Step 11: cis-Aconitate <=> Citrate. Reaction R01325 (HPSH417_03775), as in step 2 of reaction sequence 6.
Step 12: Citrate <=> (3S)-Citryl-CoA. Reaction R01322. No gene is listed for this step.
Step 13: (3S)-Citryl-CoA <=> Oxaloacetate + Acetyl-CoA. Reaction R00354. No gene is listed for this step.

Reaction sequence 39 (genes listed for only part of it)
Step 1: Malonyl-[acyl-carrier protein] <=> Malonyl-[acp] methyl ester. S-Adenosyl-L-methionine + Malonyl-[acyl-carrier protein] <=> S-Adenosyl-L-homocysteine + Malonyl-[acp] methyl ester (R09543, EC 2.1.1.197). Catalysed by malonyl-CoA O-methyltransferase: HPSH417_06160.
Step 2: Malonyl-[acp] methyl ester <=> 3-Ketoglutaryl-[acp] methyl ester. Malonyl-[acp] methyl ester + Malonyl-[acyl-carrier protein] <=> 3-Ketoglutaryl-[acp] methyl ester + CO2 + Acyl-carrier protein (R10115, EC 2.3.1.179). Catalysed by 3-oxoacyl-[acyl-carrier-protein] synthase II: HPSH417_02675.
Step 3: 3-Ketoglutaryl-[acp] methyl ester <=> 3-Hydroxyglutaryl-[acp] methyl ester. 3-Ketoglutaryl-[acp] methyl ester + NADPH + H+ <=> 3-Hydroxyglutaryl-[acp] methyl ester + NADP+ (R10116, EC 1.1.1.100). Catalysed by 3-oxoacyl-[acyl-carrier protein] reductase: fabG.
Step 4: 3-Hydroxyglutaryl-[acp] methyl ester <=> Enoylglutaryl-[acp] methyl ester. 3-Hydroxyglutaryl-[acp] methyl ester <=> Enoylglutaryl-[acp] methyl ester + H2O (R10117, EC 4.2.1.59). Catalysed by 3-hydroxyacyl-[acyl-carrier-protein] dehydratase: fabZ.
Step 5: Enoylglutaryl-[acp] methyl ester <=> Glutaryl-[acp] methyl ester. Enoylglutaryl-[acp] methyl ester + NADPH + H+ <=> Glutaryl-[acp] methyl ester + NADP+ (R10118, EC 1.3.1.10). Catalysed by enoyl-[acyl-carrier protein] reductase I: HPSH417_00975.
Step 6: Glutaryl-[acp] methyl ester <=> 3-Ketopimeloyl-[acp] methyl ester. Glutaryl-[acp] methyl ester + Malonyl-[acyl-carrier protein] <=> 3-Ketopimeloyl-[acp] methyl ester + CO2 + Acyl-carrier protein (R10119, EC 2.3.1.179). Catalysed by 3-oxoacyl-[acyl-carrier-protein] synthase II: HPSH417_02675.
Step 7: 3-Ketopimeloyl-[acp] methyl ester <=> 3-Hydroxypimeloyl-[acp] methyl ester. 3-Ketopimeloyl-[acp] methyl ester + NADPH + H+ <=> 3-Hydroxypimeloyl-[acp] methyl ester + NADP+ (R10120, EC 1.1.1.100). Catalysed by 3-oxoacyl-[acyl-carrier protein] reductase: fabG.
Step 8: 3-Hydroxypimeloyl-[acp] methyl ester <=> Enoylpimeloyl-[acp] methyl ester. 3-Hydroxypimeloyl-[acp] methyl ester <=> Enoylpimeloyl-[acp] methyl ester + H2O (R10121, EC 4.2.1.59). Catalysed by 3-hydroxyacyl-[acyl-carrier-protein] dehydratase: fabZ.
Step 9: Enoylpimeloyl-[acp] methyl ester <=> Pimeloyl-[acyl-carrier protein] methyl ester. Enoylpimeloyl-[acp] methyl ester + NADPH + H+ <=> Pimeloyl-[acyl-carrier protein] methyl ester + NADP+ (R10122, EC 1.3.1.10). Catalysed by enoyl-[acyl-carrier protein] reductase I: HPSH417_00975.
Step 10: Pimeloyl-[acyl-carrier protein] methyl ester <=> Pimeloyl-[acyl-carrier protein]. Reaction R09725. No gene is listed for this step.

Reaction sequence 40 (genes listed for only part of it)
Step 1: GTP <=> 2,5-Diamino-6-(5-phospho-D-ribosylamino)pyrimidin-4(3H)-one. GTP + 4 H2O <=> Formate + 2,5-Diamino-6-(5-phospho-D-ribosylamino)pyrimidin-4(3H)-one + 2 Orthophosphate (R00425, EC 3.5.4.25). Catalysed by GTP cyclohydrolase II: ribA (HPSH417_03880); 3,4-dihydroxy 2-butanone 4-phosphate synthase / GTP cyclohydrolase II: HPSH417_03890.
Step 2: 2,5-Diamino-6-(5-phospho-D-ribosylamino)pyrimidin-4(3H)-one <=> 5-Amino-6-(5'-phosphoribosylamino)uracil. 2,5-Diamino-6-(5-phospho-D-ribosylamino)pyrimidin-4(3H)-one + H2O <=> 5-Amino-6-(5'-phosphoribosylamino)uracil + Ammonia (R03459, EC 3.5.4.26). Catalysed by diaminohydroxyphosphoribosylaminopyrimidine deaminase / 5-amino-6-(5-phosphoribosylamino)uracil reductase: HPSH417_07345.
Step 3: 5-Amino-6-(5'-phosphoribosylamino)uracil <=> 5-Amino-6-(5'-phospho-D-ribitylamino)uracil. 5-Amino-6-(5'-phospho-D-ribitylamino)uracil + NADP+ <=> 5-Amino-6-(5'-phosphoribosylamino)uracil + NADPH + H+ (R03458, EC 1.1.1.193). Catalysed by diaminohydroxyphosphoribosylaminopyrimidine deaminase / 5-amino-6-(5-phosphoribosylamino)uracil reductase: HPSH417_07345.
Step 4: 5-Amino-6-(5'-phospho-D-ribitylamino)uracil <=> 5-Amino-6-(1-D-ribitylamino)uracil. Reaction R07280. No gene is listed for this step.
Step 5: New starting compound: D-Ribulose 5-phosphate <=> L-3,4-Dihydroxybutan-2-one 4-phosphate. D-Ribulose 5-phosphate <=> L-3,4-Dihydroxybutan-2-one 4-phosphate + Formate (R07281, EC 4.1.99.12). Catalysed by 3,4-dihydroxy 2-butanone 4-phosphate synthase / GTP cyclohydrolase II: HPSH417_03890.
Step 6: 5-Amino-6-(1-D-ribitylamino)uracil + L-3,4-Dihydroxybutan-2-one 4-phosphate <=> 6,7-Dimethyl-8-(D-ribityl)lumazine. 5-Amino-6-(1-D-ribitylamino)uracil + L-3,4-Dihydroxybutan-2-one 4-phosphate <=> 6,7-Dimethyl-8-(D-ribityl)lumazine + 2 H2O + Orthophosphate (R04457, EC 2.5.1.78). Catalysed by 6,7-dimethyl-8-ribityllumazine synthase: ribH (HPSH417_00010).
Step 7: 6,7-Dimethyl-8-(D-ribityl)lumazine <=> Riboflavin. 2 6,7-Dimethyl-8-(D-ribityl)lumazine <=> Riboflavin + 5-Amino-6-(1-D-ribitylamino)uracil (R00066, EC 2.5.1.9). Catalysed by riboflavin synthase: HPSH417_07985.
Step 8: Riboflavin <=> FMN. ATP + Riboflavin <=> ADP + FMN (R00549, EC 2.7.1.26). Catalysed by riboflavin kinase / FMN adenylyltransferase: HPSH417_01805.
Step 9: FMN <=> FAD. ATP + FMN <=> Diphosphate + FAD (R00161, EC 2.7.7.2). Catalysed by riboflavin kinase / FMN adenylyltransferase: HPSH417_01805.

Reaction sequence 41 (genes listed for only part of it)
Step 1: alpha-D-Glucose <=> alpha-D-Glucose 6-phosphate. Reaction R01786 (glk), as in step 1 of reaction sequence 26.
Step 2: alpha-D-Glucose 6-phosphate <=> D-Fructose 6-phosphate. Reaction R13199 (pgi), as in step 9 of reaction sequence 34.
Step 3: D-Fructose 6-phosphate <=> D-Fructose 1,6-bisphosphate. Reaction R00756 or R05805. No gene is listed for this step.
Step 4: D-Fructose 1,6-bisphosphate <=> Glycerone phosphate + D-Glyceraldehyde 3-phosphate. Reaction R01068 (HPSH417_00865), as in step 5 of reaction sequence 33.
Step 5: Glycerone phosphate <=> D-Glyceraldehyde 3-phosphate. Reaction R01015 (tpiA), as in step 4 of reaction sequence 33.
Step 6: D-Glyceraldehyde 3-phosphate <=> 3-Phospho-D-glyceroyl phosphate. Reaction R01061 (HPSH417_04470, HPSH417_06615), as in step 3 of reaction sequence 33.
Step 7: 3-Phospho-D-glyceroyl phosphate <=> 3-Phospho-D-glycerate. Reaction R01512 (pgk), as in step 2 of reaction sequence 33.
Step 8: 3-Phospho-D-glycerate <=> 2-Phospho-D-glycerate. 2-Phospho-D-glycerate <=> 3-Phospho-D-glycerate (R01518, EC 5.4.2.12). Catalysed by 2,3-bisphosphoglycerate-independent phosphoglycerate mutase: HPSH417_04740.
Step 9: 2-Phospho-D-glycerate <=> Phosphoenolpyruvate. 2-Phospho-D-glycerate <=> Phosphoenolpyruvate + H2O (R00658, EC 4.2.1.11). Catalysed by enolase 1/2/3: eno (HPSH417_00760).
Step 10: Phosphoenolpyruvate <=> Pyruvate. Reaction R00200. No gene is listed for this step.

Reaction sequence 42 (genes listed for only part of it)
Step 1: D-Glyceraldehyde 3-phosphate + Pyruvate <=> 1-Deoxy-D-xylulose 5-phosphate. Pyruvate + D-Glyceraldehyde 3-phosphate <=> 1-Deoxy-D-xylulose 5-phosphate + CO2 (R05636, EC 2.2.1.7). Catalysed by 1-deoxy-D-xylulose-5-phosphate synthase: HPSH417_01760.
Step 2: 1-Deoxy-D-xylulose 5-phosphate <=> 2-C-Methyl-D-erythritol 4-phosphate. 2-C-Methyl-D-erythritol 4-phosphate + NADP+ <=> 1-Deoxy-D-xylulose 5-phosphate + NADPH + H+ (R05688, EC 1.1.1.267). Catalysed by 1-deoxy-D-xylulose-5-phosphate reductoisomerase: HPSH417_01085.
Step 3: 2-C-Methyl-D-erythritol 4-phosphate <=> 4-(Cytidine 5'-diphospho)-2-C-methyl-D-erythritol. 2-C-Methyl-D-erythritol 4-phosphate + CTP <=> 4-(Cytidine 5'-diphospho)-2-C-methyl-D-erythritol + Diphosphate (R05633, EC 2.7.7.60). Catalysed by 2-C-methyl-D-erythritol 4-phosphate cytidylyltransferase / 2-C-methyl-D-erythritol 2,4-cyclodiphosphate synthase: ispDF (HPSH417_02135).
Step 4: 4-(Cytidine 5'-diphospho)-2-C-methyl-D-erythritol <=> 2-Phospho-4-(cytidine 5'-diphospho)-2-C-methyl-D-erythritol. 4-(Cytidine 5'-diphospho)-2-C-methyl-D-erythritol + ATP <=> 2-Phospho-4-(cytidine 5'-diphospho)-2-C-methyl-D-erythritol + ADP (R05634, EC 2.7.1.148). Catalysed by 4-diphosphocytidyl-2-C-methyl-D-erythritol kinase: HPSH417_07010.
Step 5: 2-Phospho-4-(cytidine 5'-diphospho)-2-C-methyl-D-erythritol <=> 2-C-Methyl-D-erythritol 2,4-cyclodiphosphate. 2-Phospho-4-(cytidine 5'-diphospho)-2-C-methyl-D-erythritol <=> 2-C-Methyl-D-erythritol 2,4-cyclodiphosphate + CMP (R05637, EC 4.6.1.12). Catalysed by 2-C-methyl-D-erythritol 4-phosphate cytidylyltransferase / 2-C-methyl-D-erythritol 2,4-cyclodiphosphate synthase: ispDF.
Step 6: 2-C-Methyl-D-erythritol 2,4-cyclodiphosphate <=> 1-Hydroxy-2-methyl-2-butenyl 4-diphosphate. 2-C-Methyl-D-erythritol 2,4-cyclodiphosphate + 2 Reduced ferredoxin <=> 1-Hydroxy-2-methyl-2-butenyl 4-diphosphate + H2O + 2 Oxidized ferredoxin (R08689, EC 1.17.7.1). Catalysed by (E)-4-hydroxy-3-methylbut-2-enyl-diphosphate synthase: ispG (HPSH417_03020). Alternatively: 1-Hydroxy-2-methyl-2-butenyl 4-diphosphate + H2O + Oxidized flavodoxin <=> 2-C-Methyl-D-erythritol 2,4-cyclodiphosphate + Reduced flavodoxin (R10859, EC 1.17.7.3). Catalysed by (E)-4-hydroxy-3-methylbut-2-enyl-diphosphate synthase: ispG.
Step 7: 1-Hydroxy-2-methyl-2-butenyl 4-diphosphate <=> Isopentenyl diphosphate. 1-Hydroxy-2-methyl-2-butenyl 4-diphosphate + 2 Reduced ferredoxin + 2 H+ <=> Isopentenyl diphosphate + 2 Oxidized ferredoxin + H2O (R05884, EC 1.17.7.4). Catalysed by 4-hydroxy-3-methylbut-2-en-1-yl diphosphate reductase: ispH (HPSH417_04960).
Step 8: Isopentenyl diphosphate <=> Dimethylallyl diphosphate. Reaction R01123. No gene is listed for this step.

Reaction sequence 43 (genes listed for only part of it)
Step 1: Pyruvate <=> (S)-2-Acetolactate. Reaction R00226. No gene is listed for this step.
Step 2: (S)-2-Acetolactate <=> 3-Hydroxy-3-methyl-2-oxobutanoic acid (R05071, EC 1.1.1.86). Catalysed by ketol-acid reductoisomerase: HPSH417_01655.
Step 3: 3-Hydroxy-3-methyl-2-oxobutanoic acid => (R)-2,3-Dihydroxy-3-methylbutanoate. (R)-2,3-Dihydroxy-3-methylbutanoate + NADP+ <=> 3-Hydroxy-3-methyl-2-oxobutanoic acid + NADPH + H+ (R04440, EC 1.1.1.86). Catalysed by ketol-acid reductoisomerase: HPSH417_01655.
- Alternative to steps 2-3: (S)-2-Acetolactate => (R)-2,3-Dihydroxy-3-methylbutanoate. (R)-2,3-Dihydroxy-3-methylbutanoate + NADP+ <=> (S)-2-Acetolactate + NADPH + H+ (R04439, EC 1.1.1.86). Catalysed by ketol-acid reductoisomerase: HPSH417_01655.
Step 4: (R)-2,3-Dihydroxy-3-methylbutanoate <=> 3-Methyl-2-oxobutanoic acid. Reaction R04441. No gene is listed for this step.
Step 5: 3-Methyl-2-oxobutanoic acid <=> L-Valine. L-Valine + 2-Oxoglutarate <=> 3-Methyl-2-oxobutanoic acid + L-Glutamate (R01214, EC 2.6.1.42). Catalysed by branched-chain amino acid aminotransferase: HPSH417_07150.
Step 6: New starting compound: 2-Oxobutanoate <=> (S)-2-Aceto-2-hydroxybutanoate. Reaction R08648. No gene is listed for this step.
Step 7: (S)-2-Aceto-2-hydroxybutanoate <=> (R)-3-Hydroxy-3-methyl-2-oxopentanoate (R05069, EC 1.1.1.86). Catalysed by ketol-acid reductoisomerase: HPSH417_01655.
Step 8: (R)-3-Hydroxy-3-methyl-2-oxopentanoate => (R)-2,3-Dihydroxy-3-methylpentanoate. (R)-2,3-Dihydroxy-3-methylpentanoate + NADP+ <=> (R)-3-Hydroxy-3-methyl-2-oxopentanoate + NADPH + H+ (R05068, EC 1.1.1.86). Catalysed by ketol-acid reductoisomerase: HPSH417_01655.
Step 9: (R)-2,3-Dihydroxy-3-methylpentanoate <=> (S)-3-Methyl-2-oxopentanoic acid. Reaction R05070. No gene is listed for this step.
Step 10: (S)-3-Methyl-2-oxopentanoic acid <=> L-Isoleucine. L-Isoleucine + 2-Oxoglutarate <=> (S)-3-Methyl-2-oxopentanoic acid + L-Glutamate (R02199, EC 2.6.1.42). Catalysed by branched-chain amino acid aminotransferase: HPSH417_07150.

Reaction sequence 44
Step 1: L-Glutamine <=> Carbamoyl phosphate. 2 ATP + L-Glutamine + HCO3- + H2O <=> 2 ADP + Orthophosphate + L-Glutamate + Carbamoyl phosphate (R00575, EC 6.3.5.5). Catalysed by carbamoyl-phosphate synthase large subunit: carB (HPSH417_04460); carbamoyl-phosphate synthase small subunit: HPSH417_06070.
Step 2: Carbamoyl phosphate <=> N-Carbamoyl-L-aspartate. Carbamoyl phosphate + L-Aspartate <=> Orthophosphate + N-Carbamoyl-L-aspartate (R01397, EC 2.1.3.2). Catalysed by aspartate carbamoyltransferase catalytic subunit: pyrB (HPSH417_01820).
Step 3: N-Carbamoyl-L-aspartate <=> (S)-Dihydroorotate. (S)-Dihydroorotate + H2O <=> N-Carbamoyl-L-aspartate (R01993, EC 3.5.2.3). Catalysed by dihydroorotase: HPSH417_01345, HPSH417_02790.
Step 4: (S)-Dihydroorotate <=> Orotate. (S)-Dihydroorotate + Quinone <=> Orotate + Hydroquinone (R01868, EC 1.3.5.2). Catalysed by dihydroorotate dehydrogenase: HPSH417_02180.
Step 5: Orotate + 5-Phospho-alpha-D-ribose 1-diphosphate <=> Orotidine 5'-phosphate. Orotidine 5'-phosphate + Diphosphate <=> Orotate + 5-Phospho-alpha-D-ribose 1-diphosphate (R01870, EC 2.4.2.10). Catalysed by orotate phosphoribosyltransferase: pyrE (HPSH417_06175).
Step 6: Orotidine 5'-phosphate <=> UMP. Orotidine 5'-phosphate <=> UMP + CO2 (R00965, EC 4.1.1.23). Catalysed by orotidine-5'-phosphate decarboxylase: HPSH417_00025.

Reaction sequence 45 (genes listed for only part of it)
Step 1: L-Aspartate <=> Iminoaspartate. Reaction R00481 or R07410 or R07407. No gene is listed for this step.
Step 2: Iminoaspartate <=> Quinolinate. Quinolinate + 2 H2O + Orthophosphate <=> Iminoaspartate + Glycerone phosphate (R04292, EC 2.5.1.72). Catalysed by quinolinate synthase: HPSH417_06665.
Step 3: Quinolinate <=> Nicotinate D-ribonucleotide. Nicotinate D-ribonucleotide + Diphosphate + CO2 <=> Quinolinate + 5-Phospho-alpha-D-ribose 1-diphosphate (R03348, EC 2.4.2.19). Catalysed by nicotinate-nucleotide pyrophosphorylase (carboxylating): HPSH417_06660.
Step 4: Nicotinate D-ribonucleotide <=> Deamino-NAD+. ATP + Nicotinate D-ribonucleotide <=> Diphosphate + Deamino-NAD+ (R03005, EC 2.7.7.18). Catalysed by nicotinate-nucleotide adenylyltransferase: HPSH417_06565.
Step 5: Deamino-NAD+ <=> NAD+. ATP + Deamino-NAD+ + Ammonia <=> AMP + Diphosphate + NAD+ (R00189, EC 6.3.1.5). Catalysed by NAD+ synthase: HPSH417_01650.

Reaction sequence 46 (genes listed for only part of it)
Step 1: L-Valine <=> 3-Methyl-2-oxobutanoic acid. Reaction R01214 (HPSH417_07150), as in step 5 of reaction sequence 43.
Step 2: 3-Methyl-2-oxobutanoic acid <=> 2-Dehydropantoate. 5,10-Methylenetetrahydrofolate + 3-Methyl-2-oxobutanoic acid + H2O <=> Tetrahydrofolate + 2-Dehydropantoate (R01226, EC 2.1.2.11). Catalysed by 3-methyl-2-oxobutanoate hydroxymethyltransferase: panB (HPSH417_01950).
Step 3: 2-Dehydropantoate <=> (R)-Pantoate. Reaction R02472. No gene is listed for this step.
Step 4: New starting compound: L-Aspartate <=> beta-Alanine. L-Aspartate <=> beta-Alanine + CO2 (R00489, EC 4.1.1.11). Catalysed by aspartate 1-decarboxylase: HPSH417_00155.
Step 5: (R)-Pantoate + beta-Alanine <=> Pantothenate. ATP + (R)-Pantoate + beta-Alanine <=> AMP + Diphosphate + Pantothenate (R02473, EC 6.3.2.1). Catalysed by pantoate--beta-alanine ligase: panC (HPSH417_00030).

Reaction sequence 47
Step 1: Chorismate <=> Prephenate (R01715, EC 5.4.99.5). Catalysed by chorismate mutase: HPSH417_01470.
Step 2: Prephenate <=> 3-(4-Hydroxyphenyl)pyruvate. Prephenate + NAD+ <=> 3-(4-Hydroxyphenyl)pyruvate + CO2 + NADH + H+ (R01728, EC 1.3.1.12). Catalysed by prephenate dehydrogenase: HPSH417_06790.
Step 3: 3-(4-Hydroxyphenyl)pyruvate <=> L-Tyrosine. L-Tyrosine + 2-Oxoglutarate <=> 3-(4-Hydroxyphenyl)pyruvate + L-Glutamate (R00734, EC 2.6.1.1). Catalysed by aspartate aminotransferase: HPSH417_03240.

Reaction sequence 48 (genes listed for only part of it)
Step 1: Tetrahydrofolate <=> 5,10-Methylenetetrahydrofolate. 5,10-Methylenetetrahydrofolate + Glycine + H2O <=> Tetrahydrofolate + L-Serine (R00945, EC 2.1.2.1). Catalysed by glycine hydroxymethyltransferase: HPSH417_00905.
Step 2: 5,10-Methylenetetrahydrofolate <=> 5,10-Methenyltetrahydrofolate. 5,10-Methylenetetrahydrofolate + NADP+ <=> 5,10-Methenyltetrahydrofolate + NADPH (R01220, EC 1.5.1.5). Catalysed by methylenetetrahydrofolate dehydrogenase (NADP+) / methenyltetrahydrofolate cyclohydrolase: HPSH417_02770.
Step 3: 5,10-Methenyltetrahydrofolate <=> 10-Formyltetrahydrofolate. 5,10-Methenyltetrahydrofolate + H2O <=> 10-Formyltetrahydrofolate + H+ (R01655, EC 3.5.4.9). Catalysed by methylenetetrahydrofolate dehydrogenase (NADP+) / methenyltetrahydrofolate cyclohydrolase: HPSH417_02770.
Step 4: 10-Formyltetrahydrofolate <=> Tetrahydrofolate. Reaction R00943. No gene is listed for this step.

Reaction sequence 49 (genes listed for only part of it)
Step 1: D-Fructose 6-phosphate <=> D-Mannose 6-phosphate. Reaction R00772. No gene is listed for this step.
Step 2: D-Mannose 6-phosphate <=> D-Mannose 1-phosphate (R01818, EC 5.4.2.8). Catalysed by phosphomannomutase / phosphoglucomutase: HPSH417_06265.
Step 3: D-Mannose 1-phosphate <=> GDP-mannose. GTP + D-Mannose 1-phosphate <=> Diphosphate + GDP-mannose (R00885, EC 2.7.7.13). Catalysed by mannose-1-phosphate guanylyltransferase: HPSH417_00190.
Step 4: GDP-mannose <=> GDP-4-dehydro-6-deoxy-D-mannose. Reaction R00888 (HPSH417_00195), as in step 1 of reaction sequence 31.
Step 5: GDP-4-dehydro-6-deoxy-D-mannose <=> GDP-4-amino-4,6-dideoxy-alpha-D-mannose. Reaction R10460. No gene is listed for this step.

Reaction sequence 50 (genes listed for only part of it)
Step 1: 3-Phospho-D-glycerate <=> 3-Phosphonooxypyruvate. 3-Phospho-D-glycerate + NAD+ <=> 3-Phosphonooxypyruvate + NADH + H+ (R01513, EC 1.1.1.95). Catalysed by D-3-phosphoglycerate dehydrogenase / 2-oxoglutarate reductase: HPSH417_04975.
Step 2: 3-Phosphonooxypyruvate <=> O-Phospho-L-serine. Reaction R04173. No gene is listed for this step.
Step 3: O-Phospho-L-serine <=> L-Serine. O-Phospho-L-serine + H2O <=> L-Serine + Orthophosphate (R00582, EC 3.1.3.3). Catalysed by phosphoserine phosphatase: HPSH417_03155.

Reaction sequence 51 (genes listed for only part of it)
Step 1: Dimethylallyl diphosphate + Isopentenyl diphosphate <=> Geranyl diphosphate. Dimethylallyl diphosphate + Isopentenyl diphosphate <=> Diphosphate + Geranyl diphosphate (R01658, EC 2.5.1.1). Catalysed by farnesyl diphosphate synthase: HPSH417_04510.
Step 2: Geranyl diphosphate + Isopentenyl diphosphate <=> trans,trans-Farnesyl diphosphate. Geranyl diphosphate + Isopentenyl diphosphate <=> Diphosphate + trans,trans-Farnesyl diphosphate (R02003, EC 2.5.1.10). Catalysed by farnesyl diphosphate synthase: HPSH417_04510.
Step 3: trans,trans-Farnesyl diphosphate + Isopentenyl diphosphate <=> Geranylgeranyl diphosphate. Reaction R02061. No gene is listed for this step.

Reaction sequence 52 (genes listed for only part of it)
Step 1: L-Methionine <=> S-Adenosyl-L-methionine. Orthophosphate + Diphosphate + S-Adenosyl-L-methionine <=> ATP + L-Methionine + H2O (R00177, EC 2.5.1.6). Catalysed by S-adenosylmethionine synthetase: HPSH417_00985.
Step 2: S-Adenosyl-L-methionine <=> S-Adenosyl-L-homocysteine. S-Adenosyl-L-methionine + DNA cytosine <=> S-Adenosyl-L-homocysteine + 5-Methylcytosine in DNA (R04858, EC 2.1.1.37). Catalysed by DNA (cytosine-5)-methyltransferase 1: HPSH417_00225, HPSH417_01770, HPSH417_02305, HPSH417_04145, HPSH417_05315, HPSH417_07775.
Step 3: S-Adenosyl-L-homocysteine <=> L-Homocysteine. Reaction R00192. No gene is listed for this step.
Step 4: L-Serine + L-Homocysteine <=> L-Cystathionine. Reaction R01290. No gene is listed for this step.

Reaction sequence 53 (genes listed for only part of it)
Step 1: L-Arginine <=> Agmatine. L-Arginine <=> Agmatine + CO2 (R00566, EC 4.1.1.19). Catalysed by arginine decarboxylase: HPSH417_04865.
Step 2: Agmatine <=> Putrescine. Reaction R01157. No gene is listed for this step.
Step 3: New starting compound: S-Adenosyl-L-methionine <=> S-Adenosylmethioninamine. Reaction R00178. No gene is listed for this step.
Step 4: S-Adenosylmethioninamine + Putrescine <=> Spermidine. S-Adenosylmethioninamine + Putrescine <=> 5'-Methylthioadenosine + Spermidine (R01920, EC 2.5.1.16). Catalysed by spermidine synthase: speE (HPSH417_04030).

Reaction sequence 54 (genes listed for only part of it)
Step 1: GMP <=> Guanosine. GMP + H2O <=> Guanosine + Orthophosphate (R01227, EC 3.1.3.5). Catalysed by 5'/3'-nucleotidase: surE (HPSH417_04515).
Step 2: Guanosine <=> Guanine. Guanosine + Orthophosphate <=> Guanine + alpha-D-Ribose 1-phosphate (R02147, EC 2.4.2.1). Catalysed by purine-nucleoside phosphorylase: HPSH417_05770.
Step 3: Guanine <=> Xanthine. Reaction R01676. No gene is listed for this step.
Step 4: Xanthine <=> Urate. Reaction R02103 or R02107. No gene is listed for this step.

Name of this pathway: Metabolic pathways - Helicobacter pylori Shi417
KEGG pathway hhr01100
